Cardiolipin Biosynthesis CL(12:0/i-14:0/i-15:0/i-19:0) (SMP0620706)

Organism: Rattus norvegicus
Category: Metabolite Pathway / Metabolic
Propagated by homology from SMP0193779

Summary
Cardiolipin (CL) is an important component of the inner mitochondrial membrane where it constitutes about 20% of the total lipid composition. It is essential for the optimal function of numerous enzymes that are involved in mitochondrial energy metabolism (Wikipedia). Cardiolipin biosynthesis occurs mainly in the mitochondria, but there also exists an alternative synthesis route for CDP-diacylglycerol that takes place in the endoplasmic reticulum. This second route may supplement this pathway. All membrane-localized enzymes are coloured dark green in the image. First, dihydroxyacetone phosphate (or glycerone phosphate) from glycolysis is used by the cytosolic enzyme glycerol-3-phosphate dehydrogenase [NAD(+)] to synthesize sn-glycerol 3-phosphate. Second, the mitochondrial outer membrane enzyme glycerol-3-phosphate acyltransferase esterifies an acyl-group to the sn-1 position of sn-glycerol 3-phosphate to form 1-acyl-sn-glycerol 3-phosphate (lysophosphatidic acid or LPA). Third, the enzyme 1-acyl-sn-glycerol-3-phosphate acyltransferase converts LPA into phosphatidic acid (PA or 1,2-diacyl-sn-glycerol 3-phosphate) by esterifying an acyl-group to the sn-2 position of the glycerol backbone. PA is then transferred to the inner mitochondrial membrane to continue cardiolipin synthesis. Fourth, magnesium-dependent phosphatidate cytidylyltransferase catalyzes the conversion of PA into CDP-diacylglycerol. Fifth, CDP-diacylglycerol--glycerol-3-phosphate 3-phosphatidyltransferase synthesizes phosphatidylglycerophosphate (PGP). Sixth, phosphatidylglycerophosphatase and protein-tyrosine phosphatase dephosphorylates PGP to form phosphatidylglycerol (PG). Last, cardiolipin synthase catalyzes the synthesis of cardiolipin by transferring a phosphatidyl group from a second CDP-diacylglycerol to PG. It requires a divalent metal cation cofactor.

References
PMID 15057822, PMID 22673903, PMID 15489334, PMID 15632090